# Cardiolipin Biosynthesis CL(8:0/18:0/i-19:0/i-24:0) (SMP0239543)

Organism: Homo sapiens
Category: Metabolite Pathway / Metabolic

## Summary
Cardiolipin (CL) is an important component of the inner mitochondrial membrane where it constitutes about 20% of the total lipid composition. It is essential for the optimal function of numerous enzymes that are involved in mitochondrial energy metabolism (Wikipedia). Cardiolipin biosynthesis occurs mainly in the mitochondria, but there also exists an alternative synthesis route for CDP-diacylglycerol that takes place in the endoplasmic reticulum. This second route may supplement this pathway. All membrane-localized enzymes are coloured dark green in the image. First, dihydroxyacetone phosphate (or glycerone phosphate) from glycolysis is used by the cytosolic enzyme glycerol-3-phosphate dehydrogenase [NAD(+)] to synthesize sn-glycerol 3-phosphate. Second, the mitochondrial outer membrane enzyme glycerol-3-phosphate acyltransferase esterifies an acyl-group to the sn-1 position of sn-glycerol 3-phosphate to form 1-acyl-sn-glycerol 3-phosphate (lysophosphatidic acid or LPA). Third, the enzyme 1-acyl-sn-glycerol-3-phosphate acyltransferase converts LPA into phosphatidic acid (PA or 1,2-diacyl-sn-glycerol 3-phosphate) by esterifying an acyl-group to the sn-2 position of the glycerol backbone. PA is then transferred to the inner mitochondrial membrane to continue cardiolipin synthesis. Fourth, magnesium-dependent phosphatidate cytidylyltransferase catalyzes the conversion of PA into CDP-diacylglycerol. Fifth, CDP-diacylglycerol--glycerol-3-phosphate 3-phosphatidyltransferase synthesizes phosphatidylglycerophosphate (PGP). Sixth, phosphatidylglycerophosphatase and protein-tyrosine phosphatase dephosphorylates PGP to form phosphatidylglycerol (PG). Last, cardiolipin synthase catalyzes the synthesis of cardiolipin by transferring a phosphatidyl group from a second CDP-diacylglycerol to PG. It requires a divalent metal cation cofactor.

## Reactions among these elements
1. Dihydroxyacetone phosphate + NADH => Glycerol 3-phosphate + NAD; catalyst: Glycerol-3-phosphate dehydrogenase [NAD(+)], cytoplasmic (GPD1)
2. Octanoyl-CoA + Glycerol 3-phosphate => Coenzyme A + LysoPA(8:0/0:0); catalyst: Glycerol-3-phosphate acyltransferase (GPAM)
3. LysoPA(8:0/0:0) + Stearoyl-CoA => Coenzyme A + PA(8:0/18:0); catalyst: 1-Acyl-sn-glycerol-3-phosphate acyltransferase epsilon

## Proteins
Glycerol-3-phosphate dehydrogenase [NAD(+)], cytoplasmic (GPD1, P21695); 1-Acyl-sn-glycerol-3-phosphate acyltransferase epsilon (AGPAT5, Q9NUQ2); Phosphatidate cytidylyltransferase 2 (CDS2, O95674); CDP-diacylglycerol--glycerol-3-phosphate 3-phosphatidyltransferase, mitochondrial (PGS1, Q32NB8); Phosphatidylglycerophosphatase and protein-tyrosine phosphatase 1 (PTPMT1, Q8WUK0); Cardiolipin synthase (CRLS1, Q9UJA2); Glycerol-3-phosphate acyltransferase

## Genes in the diagram
GPAM

## Metabolites
CDP-DG(i-19:0/i-24:0); Coenzyme A; Cytidine monophosphate; Cytidine triphosphate; Dihydroxyacetone phosphate; Glycerol 3-phosphate; Hydrogen Ion; LysoPA(8:0/0:0); NAD; NADH; Octanoyl-CoA; PA(8:0/18:0); PG(16:0/16:0); Phosphate; Pyrophosphate; Stearoyl-CoA; Water

## References
PMID 16678169, PMID 21173190, PMID 22409430, PMID 18238778, PMID 24549054, PMID 7772607, PMID 14702039, PMID 17974005